# De Novo Triacylglycerol Biosynthesis TG(20:0/15:0/24:0) (PW135072)

Organism: Mus musculus
Category: Metabolic
Propagated by homology from PW019763

## Summary
A triglyceride (TG, triacylglycerol, TAG, or triacylglyceride) is an ester derived from glycerol and three fatty acids. Triglycerides are the main constituents of body fat in humans and other animals, as well as vegetable fat. They are also present in the blood to enable the bidirectional transference of adipose fat and blood glucose from the liver, and are a major component of human skin oils. (Wikipedia) De novo biosynthesis of triglycerides is also known as the phosphatidic acid pathway, and it is mainly associated with the liver and adipose tissue. All membrane-localized enzymes are coloured dark green in the image. First, dihydroxyacetone phosphate (or glycerone phosphate) from glycolysis is used by the cytosolic enzyme glycerol-3-phosphate dehydrogenase [NAD(+)] to synthesize sn-glycerol 3-phosphate. Second, the mitochondrial outer membrane enzyme glycerol-3-phosphate acyltransferase esterifies an acyl-group to the sn-1 position of sn-glycerol 3-phosphate to form 1-acyl-sn-glycerol 3-phosphate (lysophosphatidic acid or LPA). The next three steps are localized to the endoplasmic reticulum membrane. The enzyme 1-acyl-sn-glycerol-3-phosphate acyltransferase converts LPA into phosphatidic acid (1,2-diacyl-sn-glycerol 3-phosphate) by esterifying an acyl-group to the sn-2 position of the glycerol backbone. Next, magnesium-dependent phosphatidate phosphatase catalyzes the conversion of phosphatidic acid into diacylglycerol. Last, the enzyme diacylglycerol O-acyltransferase synthesizes triacylglycerol from diacylglycerol and a fatty acyl-CoA.

## Proteins
Glycerol-3-phosphate dehydrogenase [NAD(+)], cytoplasmic (Gpd1, P13707)

## Metabolites
Coenzyme A; DG(20:0/15:0/0:0); Dihydroxyacetone phosphate; Eicosanoyl-CoA; Glycerol 3-phosphate; Hydrogen Ion; LysoPA(20:0/0:0); NAD; NADH; PA(20:0/15:0); Pentadecanoyl-CoA; Phosphate; Tetracosanoyl-CoA  ; TG(20:0/15:0/24:0); Water

## Reactions among these elements
1. Dihydroxyacetone phosphate + NADH => Glycerol 3-phosphate + NAD; catalysed by Glycerol-3-phosphate dehydrogenase [NAD(+)], cytoplasmic (Gpd1)
2. Eicosanoyl-CoA + Glycerol 3-phosphate => Coenzyme A + LysoPA(20:0/0:0); catalysed by Glycerol-3-phosphate acyltransferase (Gpam)
3. LysoPA(20:0/0:0) + Pentadecanoyl-CoA => Coenzyme A + PA(20:0/15:0); catalysed by 1-Acyl-sn-glycerol-3-phosphate acyltransferase (Agpat2)
4. PA(20:0/15:0) + Water => DG(20:0/15:0/0:0) + Phosphate; catalysed by Phosphatidate phosphatase (Lpin1)
5. DG(20:0/15:0/0:0) + Tetracosanoyl-CoA   => TG(20:0/15:0/24:0) + Coenzyme A; catalysed by Diacylglycerol O-acyltransferase